Lipopolysaccharide biosynthesis in Fusobacterium animalis
Subsystem of 76859.52 (emmamglass/PATHGENN), a genome-scale metabolic model of Fusobacterium animalis. It holds 17 reactions and 21 genes.
The model file names no subsystems; reactions are grouped by the subsystem or pathway that their identifiers have in BiGG, VMH, KEGG or MetaCyc, so a group may be only a fragment of its pathway.
The model names genes by KEGG entries, such as fus:HMPREF0409_02359. These are probably homologs, not this organism's own genes.

reaction | equation | compartment | EC | gene rule | PMID
rxn13947_c: sedoheptulose 7-phosphate isomerase | Sedoheptulose7-phosphate ⇌ D-Glycero-D-manno-heptose7-phosphate | cytosol | 5.3.1.28 | fus:HMPREF0409_02359 | -
rxn13941_c: D-glycero-D-manno-heptose 7-phosphate kinase | ATP + D-Glycero-D-manno-heptose7-phosphate ⇌ D-Glycero-D-manno-heptose1-7-bisphosphate + ADP + H+ | cytosol | 2.7.1.167 | fus:HMPREF0409_02075 | -
rxn16611_c: D-glycero-alpha-D-manno-heptose 7-phosphate aldose-ketose-isomerase | Sedoheptulose7-phosphate ⇌ (5R)-5-[(1R)-1-hydroxy-2-(phosphonatooxy)ethyl]-alpha-D-lyxopyranose | cytosol | 5.3.1.28 | fus:HMPREF0409_02359 | -
rxn03159_c: Udp-2,3-Bis(3-Hydroxytetradecanoyl)Glucosamine:2,3-Bis-(3-Hydroxytetradecanoyl)-Alpha-D-Glucosaminyl-1-Phosphate 2,3-Bis(3-Hydroxytetradecanoyl)-Glucosaminyltransferase | UDP-2,3-bis(3-hydroxytetradecanoyl)glucosamine + Lipid X ⇌ Lipid A disaccharide + UDP | cytosol | 2.4.1.182 | fus:HMPREF0409_02284 or hmc:HYPMC_2860 or bacc:BRDCF_p905 | -
rxn27286_c: Lipid-A 4'-Kinase | Lipid A disaccharide + ATP ⇌ Lipid IV(A) + ADP + H+ | cytosol | 2.7.1.130 | paeu:BN889_03330 or fne:FSDG_00821 | -
rxn03182_c: Cmp-3-Deoxy-D-Manno-Oct-2-Ulosonate:Lipid Iva 3-Deoxy-D-Manno-Oct-2-Ulosonate Transferase | CMP-KDO + Lipid IV(A) ⇌ KDO-lipid IV(A) + CMP + H+ | cytosol | 2.4.99.12 | hor:Hore_18890 or hhl:Halha_2401 or aace:A0U92_05830 | -
rxn03439_c: Cmp-3-Deoxy-D-Manno-Oct-2-Ulosonate:(Kdo)-Lipid Iva 3-Deoxy-D-Manno-Oct-2-Ulosonate Transferase | KDO-lipid IV(A) + CMP-KDO ⇌ kdo2-lipid iva + CMP + H+ | cytosol | 2.4.99.13 | hor:Hore_18890 or hhl:Halha_2401 or aace:A0U92_05830 | -
rxn20026_c: LAUROYLACYLTRAN-RXN | kdo2-lipid iva + Dodecanoyl-ACP ⇌ Lauroyl-KDO2-lipid IV(A) + ACP | cytosol | 2.3.1.-, 2.3.1.241 | fne:FSDG_00447 | -
rxn06848_c: Endotoxin Synthesis (myristoyl transferase) | kdo2-lipid a + ACP ⇌ Lauroyl-KDO2-lipid IV(A) + Myristoyl-ACP | cytosol | 2.3.1.- | btrh:F543_17070 | -
rxn06723_c: (3R)-3-Hydroxymyristoyl-[Acyl-Carrier Protein]:Udp-3-O-[(3R)-3-Hydroxymyristoyl]-Alpha-D-Glucosamine N-Acetyltransferase | UDP-2,3-bis(3-hydroxytetradecanoyl)glucosamine + ACP ⇌ UDP-3-O-(beta-hydroxymyristoyl)-D-glucosamine + HMA | cytosol | 2.3.1.191 | fne:FSDG_01525 or fus:HMPREF0409_01484 | -
rxn31098_c: LpxC deacetylase | UDP-3-O-(beta-hydroxymyristoyl)-N-acetylglucosamine + H2O ⇌ UDP-3-O-(beta-hydroxymyristoyl)-D-glucosamine + Acetate | cytosol | 3.5.1.108 | fne:FSDG_00962 | -
rxn06729_c: (R)-3-Hydroxytetradecanoly-[Acyl-Carrier-Protein]:Udp-N-Acetyl-Glucosamine 3-O-(3-Hydroxytetradecanoyl)Transferase | UDP-N-acetylglucosamine + H+ + HMA ⇌ UDP-3-O-(beta-hydroxymyristoyl)-N-acetylglucosamine + ACP | cytosol | 2.3.1.129 | fne:FSDG_00960 | -
rxn13940_c: D-glycero-D-manno-hepose 1-phosphate adenyltransferase | D-Glycero-D-manno-heptose1-phosphate + ATP → ADP-D-glycero-D-manno-heptose + PPi | cytosol | 2.7.7.70 | fus:HMPREF0409_02075 | -
rxn03511_c: ADP-D-glycero-D-manno-heptose 6-epimerase | ADP-D-glycero-D-manno-heptose ⇌ ADP-L-glycero-D-manno-heptose | cytosol | 5.1.3.20 | fne:FSDG_01862 | -
rxn32365_c: 2-Dehydro-3-deoxy-D-octonate-8-phosphate | H2O + Phosphoenolpyruvate + D-Arabinose5-phosphate → Phosphate + 3-Deoxy-D-manno-octulosonate8-phosphate | cytosol | 2.5.1.55, 4.1.2.16 | fne:FSDG_00235 | -
rxn32076_c: 3-Deoxy-Manno-Octulosonate-8-Phosphatase | 3-Deoxy-D-manno-octulosonate8-phosphate + H2O → KDO + Phosphate | cytosol | 3.1.3.45 | era:ERE_05920 or fne:FSDG_02120 | -
rxn02405_c: CTP:3-deoxy-D-manno-octulosonate cytidylyltransferase | CTP + KDO → CMP-KDO + PPi + H+ | cytosol | 2.7.7.38 | fne:FSDG_00925 | -